Automatically generated from KEGG database (eljungqvist/eciGEL): Tryptophan metabolism
Organism: an organism or community that the file does not name
7 reactions and 4 genes.

1. Indole-3-acetamide amidohydrolase, EC 3.5.1.4, 3.5.1.-
   H2O + (Indol-3-yl)acetamide → Ammonia + H+ + Indole-3-acetate  (cytosol)
   Genes: IB49_11830
   Note: Included by getKEGGModelForOrganism (using HMMs)

2. Indole-3-acetamide amidohydrolase, EC 3.5.1.4, 3.5.1.-
   H2O + (Indol-3-yl)acetamide → Ammonia + H+ + Indole-3-acetate  (cytosol)
   Genes: IB49_03125
   Note: Included by getKEGGModelForOrganism (using HMMs)

3. 2-Aminomuconate semialdehyde:NAD+ 6-oxidoreductase, EC 1.2.1.32
   H2O + NAD+ + 2-Aminomuconate semialdehyde → NADH + H+ + 2-Aminomuconate  (cytosol)
   Genes: IB49_05715
   Note: Included by getKEGGModelForOrganism (using HMMs)

4. 5-Hydroxyindoleacetaldehyde:NAD+ oxidoreductase, EC 1.2.1.3
   H2O + NAD+ + 5-Hydroxyindoleacetaldehyde → NADH + 2 H+ + 5-Hydroxyindoleacetate  (cytosol)
   Genes: IB49_05715
   Note: Included by getKEGGModelForOrganism (using HMMs)

5. 3-(indol-3-yl)pyruvate carboxy-lyase [(2-indol-3-yl)acetaldehyde-forming], EC 4.1.1.43, 4.1.1.74
   H+ + Indolepyruvate → CO2 + Indole-3-acetaldehyde  (cytosol)
   Genes: IB49_12360
   Note: Included by getKEGGModelForOrganism (using HMMs)

6. 3-(indol-3-yl)pyruvate carboxy-lyase [(2-indol-3-yl)acetaldehyde-forming] (reversible), EC 4.1.1.43, 4.1.1.74
   CO2 + Indole-3-acetaldehyde → H+ + Indolepyruvate  (cytosol)
   Genes: IB49_12360
   Note: Included by getKEGGModelForOrganism (using HMMs)

7. Indole-3-acetaldehyde:NAD+ oxidoreductase, EC 1.2.1.3
   H2O + NAD+ + Indole-3-acetaldehyde → NADH + 2 H+ + Indole-3-acetate  (cytosol)
   Genes: IB49_05715
   Note: Included by getKEGGModelForOrganism (using HMMs)

Genes: IB49_12360, IB49_05715, IB49_11830, IB49_03125